160.25 (emmamglass/PATHGENN): Cysteine and methionine metabolism
Organism: Treponema pallidum
10 reactions and 6 genes.
The model file names no subsystems; reactions are grouped by the subsystem or pathway that their identifiers have in BiGG, VMH, KEGG or MetaCyc, so a group may be only a fragment of its pathway.
Gene identifiers with a prefix, such as tpa:TP_0794, appear to be sequence matches in KEGG and can belong to other species.

- H2O + ATP + L-Methionine → Phosphate + PPi + S-Adenosyl-L-methionine + H+ in the cytosol. Methionine Adenosyltransferase (EC 2.5.1.6), encoded by tpa:TP_0794.
- S-Adenosyl-L-methionine + DNA cytosine ⇌ S-Adenosyl-homocysteine + DNA 5-methylcytosine + H+ in the cytosol. DNA (cytosine-5-)-methyltransferase (EC 2.1.1.37), encoded by echg:FY206_05140 or dsw:QR90_05065.
- H2O + S-Adenosyl-homocysteine ⇌ S-Ribosylhomocysteine + Adenine in the cytosol. S-Adenosyl-L-homocysteine homocysteinylribohydrolase (EC 3.2.2.9), encoded by tpa:TP_0170.
- 5-Methylthioadenosine + H2O ⇌ 5-Methylthio-D-ribose + Adenine in the cytosol. 5'-methylthioadenosine nucleosidase (EC 3.2.2.16, 3.2.2.9), encoded by tpa:TP_0170.
- H2O + L-Methionine → 2-Oxobutyrate + MTTL + NH3 in the cytosol. L-Methionine methanethiol-lyase (deaminating) (EC 4.4.1.11), encoded by cbi:CLJ_B0032.
- Sulfite + Mercaptopyruvate ⇌ Pyruvate + H2S2O3 in the cytosol. 3-Mercaptopyruvate:cyanide sulfurtransferase (EC 2.8.1.2), no gene assigned.
- L-Cysteate + 2-Oxoglutarate ⇌ 3-Sulfopyruvate + L-Glutamate in the cytosol. L-Cysteate:2-oxoglutarate aminotransferase (EC 2.6.1.1), encoded by tpu:TPADAL_0223.
- 3-Sulfinoalanine + 2-Oxoglutarate ⇌ 3-Sulfinopyruvate + L-Glutamate in the cytosol. 3-Sulfino-L-Alanine:2-Oxoglutarate Aminotransferase (EC 2.6.1.1), encoded by tpu:TPADAL_0223.
- Mercaptopyruvate + L-Glutamate ⇌ L-Cysteine + 2-Oxoglutarate in the cytosol. CGT (EC 2.6.1.1, 2.6.1.3), encoded by tpu:TPADAL_0223.
- H2O + L-Cysteine → NH3 + Pyruvate + H+ + H2S in the cytosol. L-Cysteine Hydrogen-Sulfide-Lyase (Deaminating; Pyruvate-Forming) (EC 4.1.99.1, 4.4.1.1, 4.4.1.28), no gene assigned.

Genes: echg:FY206_05140, dsw:QR90_05065, tpa:TP_0794, tpa:TP_0170, tpu:TPADAL_0223, cbi:CLJ_B0032